Lipopolysaccharide Biosynthesis / Recycling in Maricaulis maris MCS10
Subsystem of KBase model GCF_000014745.1, a genome-scale metabolic model of Maricaulis maris MCS10. It holds 10 reactions.
The model file names no subsystems; reactions are grouped by the subsystem or pathway that their identifiers have in BiGG, VMH, KEGG or MetaCyc, so a group may be only a fragment of its pathway.

reaction | equation | compartment | EC | gene rule | PMID
LPS heptose kinase I (LPS core synthesis) | ATP + heptosyl-heptosyl-kdo2-lipidA -> ADP + 4 H+ + phospho-heptosyl-heptosyl-kdo2-lipidA | cytosol | - | - | -
heptosyltransferase III (LPS core synthesis) | ADP-L-glycero-D-manno-heptose + phospho-heptosyl-heptosyl-kdo2-lipidA -> ADP + heptosyl-phospho-heptosyl-heptosyl-kdo2-lipidA | cytosol | - | - | -
LPS heptose kinase II (LPS core synthesis) | ATP + heptosyl-phospho-heptosyl-heptosyl-kdo2-lipidA -> ADP + H+ + phospho-heptosyl-phospho-heptosyl-heptosyl-kdo2-lipidA | cytosol | - | - | -
3-deoxy-D-manno-octulosonic acid transferase III (LPS core biosynthesis) | CMP-KDO + phospho-heptosyl-phospho-heptosyl-heptosyl-kdo2-lipidA -> CMP + H+ + kdo-phospho-heptosyl-phospho-heptosyl-heptosyl-kdo2-lipidA | cytosol | - | - | -
rhamnosyltransferase I (LPS core biosynthesis) | 4 H+ + dTDP-rhamnose + kdo-phospho-heptosyl-phospho-heptosyl-heptosyl-kdo2-lipidA -> dTDP + inner core oligosaccharide lipid A | cytosol | - | - | -
glucosyltransferase I (LPS core synthesis) | UDP-glucose + inner core oligosaccharide lipid A -> UDP + 4 H+ + glucosyl-inner core oligosaccharide lipid A | cytosol | - | - | -
galactosyltransferase I (LPS core synthesis) | UDP-glucose + glucosyl-inner core oligosaccharide lipid A -> UDP + galactosyl-glucosyl-inner core oligosaccharide lipid A | cytosol | - | - | -
glucosyltransferase II (LPS core synthesis) | UDP-glucose + galactosyl-glucosyl-inner core oligosaccharide lipid A -> UDP + glucosyl-galactosyl-glucosyl-inner core oligosaccharide lipid A | cytosol | - | - | -
glucosyltransferase III (LPS core synthesis) | UDP-glucose + glucosyl-galactosyl-glucosyl-inner core oligosaccharide lipid A -> UDP + glucosyl-glucosyl-galactosyl-glucosyl-inner core oligosaccharide lipid A | cytosol | - | - | -
heptosyltransferase IV (LPS core synthesis) | ADP-L-glycero-D-manno-heptose + glucosyl-glucosyl-galactosyl-glucosyl-inner core oligosaccharide lipid A -> ADP + core oligosaccharide lipid A | cytosol | - | - | -